One subsystem of AGORA2 Bifidobacterium bifidum BGN4, a genome-scale metabolic model of Bifidobacterium bifidum BGN4, version 2.01: 14 reactions and 13 genes.

- N-acetyl-D-galactosamine + ATP => N-Acetyl-D-galactosamine 6-phosphate + ADP + H+ in the cytosol. N-acetylgalactosamine kinase (6-phosphate) (EC 2.7.1.157), no gene assigned.
- N-Acetyl-D-galactosamine 6-phosphate + H2O => Acetate + D-galactosamine-6-phosphate in the cytosol. N-acetylgalactosamine-6-phosphate amidohydrolase (EC 3.5.1.25), no gene assigned.
- D-galactosamine-6-phosphate + H2O => Ammonium + D-Tagatose 6-phosphate in the cytosol. Galactosamine-6-phosphate deaminase, no gene assigned.
- N,N-diacetylchitobiose + H2O <=> 2 N-acetyl-D-glucosamine in the cytosol. Hexosaminidase (EC 3.2.1.52), encoded by 484020.6.peg.1531 or 484020.6.peg.21 or 484020.6.peg.701.
- N-acetyl-D-glucosamine + ATP => N-acetyl-D-glucosamine 6-phosphate(2-) + ADP + H+ in the cytosol. N-Acetylglucosamine Kinase (EC 2.7.1.59), no gene assigned.
- N-acetyl-D-glucosamine 6-phosphate(2-) + H2O => Acetate + D-Glucosamine 6-phosphate in the cytosol. N-Acetylglucosamine-6-Phosphate Deacetylase (EC 3.5.1.25), encoded by 484020.6.peg.1459 or 484020.6.peg.556.
- D-Glucosamine 6-phosphate + H2O => D-Fructose 6-phosphate + Ammonium in the cytosol. Glucosamine-6-Phosphate Deaminase (EC 3.5.99.6), encoded by 484020.6.peg.555.
- D-Fructose 6-phosphate + L-glutamine => D-Glucosamine 6-phosphate + L-glutamate in the cytosol. Glutamine-Fructose-6-Phosphate Transaminase (EC 2.6.1.16), encoded by 484020.3.780.peg.
- N-Acetyl-D-glucosamine 1-phosphate + H+ + UTP => Diphosphate + UDP-N-acetyl-alpha-D-glucosamine(2-) in the cytosol. UDP-N-Acetylglucosamine Diphosphorylase (EC 2.7.7.23), encoded by 484020.3.1037_5_4.peg.
- UDP-N-acetyl-alpha-D-glucosamine(2-) <=> UDP-N-acetyl-D-mannosamine in the cytosol. UDP-N-acetylglucosamine 2-epimerase (EC 5.1.3.14), no gene assigned.
- UDP-N-acetyl-D-mannosamine + Undecaprenyl diphospho N-acetyl-glucosamine <=> N-Acetyl-beta-D-mannosaminyl-1,4-N-acetyl-D- glucosaminyldiphosphoundecaprenol + H+ + UDP in the cytosol. beta-1,4-N-acetylmannosaminyltransferase (EC 2.4.1.187), no gene assigned.
- UDP-N-acetyl-alpha-D-glucosamine(2-) <=> UDP-N-acetyl-D-galactosamine(2-) in the cytosol. UDP-N-Acetylglucosamine 4-Epimerase (EC 5.1.3.7), encoded by 484020.6.peg.992 or 484020.6.peg.1454.
- Phosphoenolpyruvate + UDP-N-acetyl-alpha-D-glucosamine(2-) <=> phosphate + UDP-N-acetyl-3-O-(1-carboxyvinyl)-D-glucosamine in the cytosol. UDP-N-acetylglucosamine 1-carboxyvinyltransferase (EC 2.5.1.7), encoded by 484020.6.peg.206.
- UDP-D-galactose(2-) => UDP-D-galacto-1,4-furanose in the cytosol. UDPgalactopyranose mutase (EC 5.4.99.9), encoded by 484020.6.peg.65 or 484020.6.peg.1766.

Genes: 484020.6.peg.1459, 484020.6.peg.556, 484020.6.peg.1531, 484020.6.peg.21, 484020.6.peg.701, 484020.6.peg.555, 484020.3.780.peg, 484020.6.peg.992, 484020.6.peg.1454, 484020.6.peg.206, 484020.3.1037_5_4.peg, 484020.6.peg.65, 484020.6.peg.1766

Subsystem: Aminosugar metabolism